# Styrene degradation - Pseudomonas chlororaphis subsp. aurantiaca
KEGG pathway pcp00643
Organism: Pseudomonas chlororaphis subsp. aurantiaca (Prokaryotes > Bacteria > other Gammaproteobacteria > Pseudomonas)
The steps and any description are KEGG's general ones. This genome's genes are matched to them by orthology.
Class: Metabolism > Xenobiotics biodegradation and metabolism

[Reactions]
* Homogentisate => 4-Maleylacetoacetate. Homogentisate + Oxygen <=> 4-Maleylacetoacetate (R02519, EC 1.13.11.5). Catalysed by homogentisate 1,2-dioxygenase: JM49_25440.
* 4-Maleylacetoacetate <=> 4-Fumarylacetoacetate (R03181, EC 5.2.1.2). Catalysed by maleylacetoacetate isomerase: JM49_25430.
* 4-Fumarylacetoacetate => Fumarate + Acetoacetate. Acetoacetate + Fumarate <=> 4-Fumarylacetoacetate + H2O (R01364, EC 3.7.1.2). Catalysed by fumarylacetoacetase: JM49_25435.
* Acrylic acid => Propenoyl-CoA. Acetyl-CoA + Acrylic acid <=> Acetate + Propenoyl-CoA (R05509, EC 2.8.3.12). Catalysed by glutaconate CoA-transferase, subunit A: JM49_23600; glutaconate CoA-transferase, subunit B: JM49_23595.
* Acrylamide => Acrylic acid. Acrylic acid + Ammonia <=> Acrylamide + H2O (R05551, EC 3.5.1.4). Catalysed by amidase: JM49_06205, JM49_10675, JM49_23460.
* Phenylacetaldehyde => Phenylacetic acid. Phenylacetaldehyde + NAD+ + H2O <=> Phenylacetic acid + NADH + H+ (R02536, EC 1.2.1.39). Catalysed by phenylacetaldehyde dehydrogenase: JM49_10290, JM49_14510.
* 2-Phenylacetamide => Phenylacetic acid. 2-Phenylacetamide + H2O <=> Phenylacetic acid + Ammonia (R02540, EC 3.5.1.4). Catalysed by amidase: JM49_06205, JM49_10675, JM49_23460.
* Phenylacetonitrile => Phenylacetic acid. Phenylacetonitrile + 2 H2O <=> Phenylacetic acid + Ammonia (R07855, EC 3.5.5.1). Catalysed by nitrilase: JM49_16190.
